Sulfur metabolism in Chlamydia trachomatis F/SW4
Subsystem of Path2Models BMID000000142447, a genome-scale metabolic model of Chlamydia trachomatis F/SW4. It holds 5 reactions and 2 genes.
The model assigns no subsystems; reactions are grouped by the KEGG pathway of their KEGG reaction, so a group may be only a fragment of its pathway. Arrows are two-way because the pipeline did not curate directions.

1. 3'-Phospho-5'-adenylyl sulfate 3'-phosphohydrolase, EC 3.1.3.7
   H2O + 3'-phosphoadenosine-5'-phosphosulfate ⇌ adenosine 5'-phosphosulfate + phosphate  (intracellular)
   Genes: FSW4_7861
   KEGG R00508

2. ATP:adenylylsulfate 3'-phosphotransferase, EC 2.7.1.25
   H(+) + 3'-phosphoadenosine-5'-phosphosulfate + ADP ⇌ adenosine 5'-phosphosulfate + ATP  (intracellular)
   Genes: FSW4_7861
   KEGG R00509

3. hydrogen-sulfide:NADP+ oxidoreductase, EC 1.8.1.2, 1.8.2.2
   3 H2O + 3 NADP(+) + hydrogen sulfide ⇌ 3 H(+) + 3 NADPH + HSO(3)(-)  (intracellular)
   Genes: FSW4_4431
   KEGG R00858

4. Hydrogen-sulfide:ferredoxin oxidoreductase, EC 1.8.7.1
   8 H(+) + 3 reduced ferredoxin + HSO(3)(-) ⇌ 3 oxidized ferredoxin + 3 H2O + hydrogen sulfide  (intracellular)
   Genes: FSW4_4431
   KEGG R00859

5. hydrogen-sulfide:acceptor oxidoreductase, EC 1.8.99.1
   3 H2O + hydrogen sulfide + an oxidized electron acceptor ⇌ 6 H(+) + AH2 + HSO(3)(-)  (intracellular)
   Genes: FSW4_4431
   KEGG R00861

Genes: FSW4_7861, FSW4_4431